Purine synthesis in Helicobacter pylori Hp A 4
Subsystem of AGORA2 Helicobacter pylori Hp A 4, a genome-scale metabolic model of Helicobacter pylori Hp A 4, version 2.01. It holds 11 reactions and 6 genes.
Reactions are grouped by the subsystem they have in other AGORA2 strains.

reaction | equation | compartment | EC | gene rule | PMID
ADSL1r: adenylsuccinate lyase | N6-(1,2-Dicarboxyethyl)-AMP <=> AMP + Fumarate | cytoplasm | 4.3.2.2 | DV56_RS05245 or WP_000893864.1 or WP_000893864.1 or DV56_RS05245 | -
ADSL2r: adenylosuccinate lyase | (S)-2-[5-Amino-1-(5-phospho-D-ribosyl)imidazole-4-carboxamido]succinate <=> 5-Amino-1-(5-Phospho-D-ribosyl)imidazole-4-carboxamide + Fumarate | cytoplasm | 4.3.2.2 | DV56_RS05245 or WP_000893864.1 or WP_000893864.1 or DV56_RS05245 | -
AICART: Phosphoribosylaminoimidazolecarboxamide Formyltransferase | 10-Formyltetrahydrofolate + 5-Amino-1-(5-Phospho-D-ribosyl)imidazole-4-carboxamide <=> 5-Formamido-1-(5-phospho-D-ribosyl)imidazole-4-carboxamide + 5,6,7,8-Tetrahydrofolate | cytoplasm | 2.1.2.3 | - | -
IMPC: IMP Cyclohydrolase | Water + IMP <=> 5-Formamido-1-(5-phospho-D-ribosyl)imidazole-4-carboxamide | cytoplasm | 2.1.2.3, 3.5.4.10 | - | -
GLUPRT: Glutamine Phosphoribosyldiphosphate Amidotransferase | L-glutamine + Water + 5-Phospho-alpha-D-ribose 1-diphosphate => L-glutamate + Diphosphate + 5-Phospho-beta-D-ribosylamine | cytoplasm | 2.4.2.14 | WP_000651807.1 or DV56_RS09070 | -
PRAGS: phosphoribosylglycinamide synthetase | ATP + Glycine + 5-Phospho-beta-D-ribosylamine => ADP + N1-(5-Phospho-D-ribosyl)glycinamide + proton + hydrogenphosphate | cytoplasm | 6.3.4.13 | 992032.3.1312.peg | -
GARFTi: phosphoribosylglycinamide formyltransferase, irreversible | 10-Formyltetrahydrofolate + N1-(5-Phospho-D-ribosyl)glycinamide => N2-Formyl-N1-(5-phospho-D-ribosyl)glycinamide + proton + 5,6,7,8-Tetrahydrofolate | cytoplasm | 2.1.2.2 | - | -
PRFGS: Phosphoribosylformylglycinamidine Synthase | ATP + N2-Formyl-N1-(5-phospho-D-ribosyl)glycinamide + L-glutamine + Water => ADP + 2-(Formamido)-N1-(5-phospho-D-ribosyl)acetamidine + L-glutamate + proton + hydrogenphosphate | cytoplasm | 6.3.5.3 | - | -
PRAIS: phosphoribosylaminoimidazole synthase | ATP + 2-(Formamido)-N1-(5-phospho-D-ribosyl)acetamidine => ADP + 5-amino-1-(5-phospho-D-ribosyl)imidazole + 2 proton + hydrogenphosphate | cytoplasm | 6.3.3.1 | 992032.3.571_11.peg | -
AIRC4: Phosphoribosylaminoimidazole carboxylase | 5-amino-1-(5-phospho-D-ribosyl)imidazole + ATP + Bicarbonate => 5-amino-1-(5-phospho-D-ribosyl)imidazole-4-carboxylate + ADP + proton + hydrogenphosphate | cytoplasm | 4.1.1.21 | - | -
PRASCSi: phosphoribosylaminoimidazolesuccinocarboxamide synthase | 5-amino-1-(5-phospho-D-ribosyl)imidazole-4-carboxylate + L-aspartate + ATP => (S)-2-[5-Amino-1-(5-phospho-D-ribosyl)imidazole-4-carboxamido]succinate + ADP + proton + hydrogenphosphate | cytoplasm | 6.3.2.6 | - | -